Pathway: Metabolic pathways - Thiomicrorhabdus sediminis (part 5 of 5)
KEGG pathway thig01100
Organism: Thiomicrorhabdus sediminis (Prokaryotes > Bacteria > other Gammaproteobacteria > Thiomicrorhabdus)
Derived from the reference map by orthology, which does not show that the pathway is active here.

Further reactions:
* beta-D-Glucose <=> beta-D-Glucose 6-phosphate. ATP + beta-D-Glucose <=> ADP + beta-D-Glucose 6-phosphate (R01600, EC 2.7.1.2). Catalysed by glucokinase: FE785_02225, glk.
* CTP <=> CMP. CTP + H2O <=> CMP + Diphosphate (R00515, EC 3.6.1.-). Catalysed by nucleoside triphosphate pyrophosphatase: FE785_08680.
* CMP <=> Cytosine. CMP + H2O <=> Cytosine + D-Ribose 5-phosphate (R00510, EC 3.2.2.10). Catalysed by pyrimidine/purine-5'-nucleotide nucleosidase: FE785_09640.
* CMP <=> Cytidine. CMP + H2O <=> Cytidine + Orthophosphate (R00511, EC 3.1.3.5). Catalysed by 5'/3'-nucleotidase: surE.
* Cytidine <=> Cytosine. Cytidine + Orthophosphate <=> Cytosine + alpha-D-Ribose 1-phosphate (R02296, EC 2.4.2.2). Catalysed by purine/pyrimidine-nucleoside phosphorylase: FE785_07705.
* CDP <=> CMP. ATP + CMP <=> ADP + CDP (R00512, EC 2.7.4.25). Catalysed by CMP/dCMP kinase: FE785_05425.
* dCTP <=> dUTP. dCTP + H2O <=> dUTP + Ammonia (R02325, EC 3.5.4.13). Catalysed by dCTP deaminase: FE785_03815.
* dUDP <=> dUMP. ATP + dUMP <=> ADP + dUDP (R02098, EC 2.7.4.9). Catalysed by dTMP kinase: FE785_04185.
* D-Lysine <=> 6-Amino-2-oxohexanoate. D-Lysine + 2-Oxo acid <=> 6-Amino-2-oxohexanoate + D-Amino acid (R02851, EC 2.6.1.21). Catalysed by D-alanine transaminase: FE785_03040.
* L-Serine <=> 5,10-Methylenetetrahydromethanopterin. L-Serine + 5,6,7,8-Tetrahydromethanopterin <=> 5,10-Methylenetetrahydromethanopterin + Glycine + H2O (R09099, EC 2.1.2.1). Catalysed by glycine hydroxymethyltransferase: FE785_07085.
* N-Acetyl-D-glucosamine <=> N-Acetyl-alpha-D-glucosamine 1-phosphate. N-Acetyl-D-glucosamine + ATP <=> N-Acetyl-alpha-D-glucosamine 1-phosphate + ADP (R08968, EC 2.7.1.162, 2.7.1.-). Catalysed by N-acetylmuramate 1-kinase: FE785_02960.
* Chitobiose <=> N-Acetyl-D-glucosamine. Chitobiose + H2O <=> 2 N-Acetyl-D-glucosamine (R00022, EC 3.2.1.52). Catalysed by beta-N-acetylhexosaminidase: nagZ (FE785_05970).
* Uroporphyrinogen I <=> Coproporphyrinogen I. Uroporphyrinogen I <=> Coproporphyrinogen I + 4 CO2 (R04972, EC 4.1.1.37). Catalysed by uroporphyrinogen decarboxylase: hemE.
* Hydroxyproline <=> L-1-Pyrroline-3-hydroxy-5-carboxylate. Hydroxyproline + NAD+ <=> L-1-Pyrroline-3-hydroxy-5-carboxylate + NADH + H+ (R03291, EC 1.5.1.2). Catalysed by pyrroline-5-carboxylate reductase: FE785_09500.
* Hydroxyproline <=> L-1-Pyrroline-3-hydroxy-5-carboxylate. Hydroxyproline + NADP+ <=> L-1-Pyrroline-3-hydroxy-5-carboxylate + NADPH + H+ (R03293, EC 1.5.1.2). Catalysed by pyrroline-5-carboxylate reductase: FE785_09500.
* alpha-D-Ribose 1-phosphate <=> D-Ribose 5-phosphate (R01057, EC 5.4.2.2). Catalysed by phosphoglucomutase: FE785_10100; phosphomannomutase / phosphoglucomutase: FE785_02500.
* UMP <=> UTP. UTP + H2O <=> UMP + Diphosphate (R00662, EC 3.6.1.-). Catalysed by nucleoside triphosphate pyrophosphatase: FE785_08680.
* UMP <=> Uridine. UMP + H2O <=> Uridine + Orthophosphate (R00963, EC 3.1.3.5). Catalysed by 5'/3'-nucleotidase: surE.
* UMP <=> Uracil. UMP + Diphosphate <=> Uracil + 5-Phospho-alpha-D-ribose 1-diphosphate (R00966, EC 2.4.2.9). Catalysed by uracil phosphoribosyltransferase: upp (FE785_06955); pyrimidine operon attenuation protein / uracil phosphoribosyltransferase: pyrR (FE785_09460).
* UMP <=> Uracil. UMP + H2O <=> Uracil + D-Ribose 5-phosphate (R12955, EC 3.2.2.10). Catalysed by pyrimidine/purine-5'-nucleotide nucleosidase: FE785_09640.
* Thiamin diphosphate <=> Thiamin monophosphate. Thiamin diphosphate + H2O <=> Thiamin monophosphate + Orthophosphate (R00615, EC 3.6.1.-). Catalysed by ribosome biogenesis GTPase / thiamine phosphate phosphatase: rsgA.
* Thiamin diphosphate <=> Thiamin triphosphate. Thiamin diphosphate + ADP <=> Thiamin triphosphate + AMP (R11319, EC 2.7.4.3). Catalysed by adenylate kinase: FE785_10215.
* Inositol 1-phosphate <=> myo-Inositol. Inositol 1-phosphate + H2O <=> myo-Inositol + Orthophosphate (R01185, EC 3.1.3.25). Catalysed by myo-inositol-1(or 4)-monophosphatase: FE785_02770, FE785_08090.
* 2-Polyprenyl-6-methoxyphenol <=> 2-Polyprenyl-6-methoxy-1,4-benzoquinone. 2-Polyprenyl-6-methoxyphenol + Oxygen <=> 2-Polyprenyl-6-methoxy-1,4-benzoquinone + H2O (R08773, EC 1.14.13.-). Catalysed by 2-octaprenyl-6-methoxyphenol hydroxylase: FE785_03970.
* 2-Polyprenyl-6-methoxy-1,4-benzoquinone <=> 2-Polyprenyl-3-methyl-6-methoxy-1,4-benzoquinone. 2-Polyprenyl-6-methoxy-1,4-benzoquinone + S-Adenosyl-L-methionine <=> 2-Polyprenyl-3-methyl-6-methoxy-1,4-benzoquinone + S-Adenosyl-L-homocysteine (R08774). Catalysed by demethylmenaquinone methyltransferase / 2-methoxy-6-polyprenyl-1,4-benzoquinol methylase: ubiE.
* meso-2,6-Diaminoheptanedioate <=> UDP-N-acetylmuramoyl-L-alanyl-gamma-D-glutamyl-meso-2,6-diaminopimelate. ATP + UDP-N-acetylmuramoyl-L-alanyl-D-glutamate + meso-2,6-Diaminoheptanedioate <=> ADP + Orthophosphate + UDP-N-acetylmuramoyl-L-alanyl-gamma-D-glutamyl-meso-2,6-diaminopimelate (R02788, EC 6.3.2.13). Catalysed by UDP-N-acetylmuramoyl-L-alanyl-D-glutamate--2,6-diaminopimelate ligase: FE785_08345.
* UDP-N-acetylmuramoyl-L-alanyl-gamma-D-glutamyl-meso-2,6-diaminopimelate <=> UDP-N-acetylmuramoyl-L-alanyl-D-glutamyl-6-carboxy-L-lysyl-D-alanyl-D-alanine. ATP + UDP-N-acetylmuramoyl-L-alanyl-gamma-D-glutamyl-meso-2,6-diaminopimelate + D-Alanyl-D-alanine <=> ADP + Orthophosphate + UDP-N-acetylmuramoyl-L-alanyl-D-glutamyl-6-carboxy-L-lysyl-D-alanyl-D-alanine (R04617, EC 6.3.2.10). Catalysed by UDP-N-acetylmuramoyl-tripeptide--D-alanyl-D-alanine ligase: murF (FE785_08340).
* UDP-N-acetylmuramoyl-L-alanyl-D-glutamyl-6-carboxy-L-lysyl-D-alanyl-D-alanine <=> Undecaprenyl-diphospho-N-acetylmuramoyl-L-alanyl-D-glutamyl-meso-2,6-diaminopimeloyl-D-alanyl-D-alanine. UDP-N-acetylmuramoyl-L-alanyl-D-glutamyl-6-carboxy-L-lysyl-D-alanyl-D-alanine + di-trans,poly-cis-Undecaprenyl phosphate <=> UMP + Undecaprenyl-diphospho-N-acetylmuramoyl-L-alanyl-D-glutamyl-meso-2,6-diaminopimeloyl-D-alanyl-D-alanine (R05630, EC 2.7.8.13). Catalysed by phospho-N-acetylmuramoyl-pentapeptide-transferase: FE785_08335.
* Undecaprenyl-diphospho-N-acetylmuramoyl-L-alanyl-D-glutamyl-meso-2,6-diaminopimeloyl-D-alanyl-D-alanine <=> Undecaprenyl-diphospho-N-acetylmuramoyl-(N-acetylglucosamine)-L-alanyl-D-glutamyl-meso-2,6-diaminopimeloyl-D-alanyl-D-alanine. Undecaprenyl-diphospho-N-acetylmuramoyl-L-alanyl-D-glutamyl-meso-2,6-diaminopimeloyl-D-alanyl-D-alanine + UDP-N-acetyl-alpha-D-glucosamine <=> Undecaprenyl-diphospho-N-acetylmuramoyl-(N-acetylglucosamine)-L-alanyl-D-glutamyl-meso-2,6-diaminopimeloyl-D-alanyl-D-alanine + UDP (R05032, EC 2.4.1.227). Catalysed by UDP-N-acetylglucosamine--N-acetylmuramyl-(pentapeptide) pyrophosphoryl-undecaprenol N-acetylglucosamine transferase: murG (FE785_08320).
* Sucrose <=> D-Fructose. Sucrose + Amylose <=> D-Fructose + Amylose (R01823, EC 2.4.1.4). Catalysed by amylosucrase: FE785_04535.
* O-Succinyl-L-homoserine <=> L-Homocysteine. O-Succinyl-L-homoserine + Hydrogen sulfide <=> L-Homocysteine + Succinate (R01288, EC 2.5.1.-). Catalysed by O-succinylhomoserine sulfhydrylase: FE785_03420.
* 3-Hydroxyanthranilate <=> Cinnavalininate. 2 3-Hydroxyanthranilate + 4 Oxygen <=> Cinnavalininate + 2 Superoxide + 2 Hydrogen peroxide + 2 H+ (R02670, EC 1.11.1.21). Catalysed by catalase-peroxidase: katG.
* Nicotinate D-ribonucleotide <=> Nicotinate D-ribonucleoside. Nicotinate D-ribonucleotide + H2O <=> Nicotinate D-ribonucleoside + Orthophosphate (R03346, EC 3.1.3.5). Catalysed by 5'/3'-nucleotidase: surE.
* NAD+ <=> NADP+. ATP + NAD+ <=> ADP + NADP+ (R00104, EC 2.7.1.23). Catalysed by NAD+ kinase: FE785_04620.
* dGDP <=> dGTP. dGTP + Pyruvate <=> dGDP + Phosphoenolpyruvate (R01858, EC 2.7.1.40). Catalysed by pyruvate kinase: pyk.
* dGDP <=> dGMP. ATP + dGMP <=> ADP + dGDP (R02090, EC 2.7.4.8). Catalysed by guanylate kinase: FE785_10500.
* dCDP <=> dCMP. ATP + dCMP <=> ADP + dCDP (R01665, EC 2.7.4.25). Catalysed by CMP/dCMP kinase: FE785_05425.
* 2-(alpha-D-Mannosyl)-3-phosphoglycerate <=> 2-O-(alpha-D-Mannosyl)-D-glycerate. 2-(alpha-D-Mannosyl)-3-phosphoglycerate + H2O <=> 2-O-(alpha-D-Mannosyl)-D-glycerate + Orthophosphate (R05790, EC 3.1.3.70). Catalysed by mannosyl-3-phosphoglycerate phosphatase: FE785_10440.
* L-Alanine <=> D-Alanine (R00401, EC 5.1.1.1). Catalysed by alanine racemase: alr (FE785_05475).
* D-Arginine <=> 5-Guanidino-2-oxopentanoate. D-Arginine + 2-Oxo acid <=> 5-Guanidino-2-oxopentanoate + D-Amino acid (R02924, EC 2.6.1.21). Catalysed by D-alanine transaminase: FE785_03040.
* Indole <=> L-Tryptophan. L-Serine + Indole <=> L-Tryptophan + H2O (R00674, EC 4.2.1.20). Catalysed by tryptophan synthase alpha chain: FE785_03395; tryptophan synthase beta chain: trpB.
* Pyridoxal phosphate <=> Pyridoxamine phosphate. Pyridoxamine phosphate + H2O + Oxygen <=> Pyridoxal phosphate + Ammonia + Hydrogen peroxide (R00277, EC 1.4.3.5). Catalysed by pyridoxamine 5'-phosphate oxidase: pdxH.
* D-Glucono-1,5-lactone <=> beta-D-Glucose. beta-D-Glucose + NAD+ <=> D-Glucono-1,5-lactone + NADH + H+ (R01520, EC 1.1.1.47). Catalysed by glucose 1-dehydrogenase: FE785_08315.
* D-Glucono-1,5-lactone <=> beta-D-Glucose. beta-D-Glucose + NADP+ <=> D-Glucono-1,5-lactone + NADPH + H+ (R01521, EC 1.1.1.47). Catalysed by glucose 1-dehydrogenase: FE785_08315.
* Thymine <=> Thymidine. Thymidine + Orthophosphate <=> Thymine + 2-Deoxy-D-ribose 1-phosphate (R01570, EC 2.4.2.2). Catalysed by purine/pyrimidine-nucleoside phosphorylase: FE785_07705.
* dTTP <=> dTMP. dTTP + H2O <=> dTMP + Diphosphate (R11323, EC 3.6.1.-). Catalysed by nucleoside triphosphate pyrophosphatase: FE785_08680.
* dTMP <=> Thymine. dTMP + H2O <=> Thymine + 2-Deoxy-D-ribose 1-phosphate (R12956, EC 3.2.2.10). Catalysed by pyrimidine/purine-5'-nucleotide nucleosidase: FE785_09640.
* Thymidine <=> dTMP. dTMP + H2O <=> Thymidine + Orthophosphate (R01569, EC 3.1.3.5). Catalysed by 5'/3'-nucleotidase: surE.
* 7,8-Diaminononanoate <=> 8-Amino-7-(carboxyamino)nonanoate. 7,8-Diaminononanoate + CO2 <=> 8-Amino-7-(carboxyamino)nonanoate (R12933, EC 6.3.3.3). Catalysed by dethiobiotin synthetase: bioD.
* Biotin <=> Biotinyl-5'-AMP. ATP + Biotin <=> Diphosphate + Biotinyl-5'-AMP (R01074, EC 6.3.4.15). Catalysed by BirA family transcriptional regulator, biotin operon repressor / biotin---[acetyl-CoA-carboxylase] ligase: FE785_04455.
* Biotinyl-5'-AMP <=> Holo-[carboxylase]. Biotinyl-5'-AMP + Apo-[carboxylase] <=> AMP + Holo-[carboxylase] (R05145, EC 6.3.4.15). Catalysed by BirA family transcriptional regulator, biotin operon repressor / biotin---[acetyl-CoA-carboxylase] ligase: FE785_04455.
* Urea <=> Urea-1-carboxylate. ATP + Urea + HCO3- <=> ADP + Orthophosphate + Urea-1-carboxylate (R00774, EC 6.3.4.6). Catalysed by urea/guanidine carboxylase: uca (FE785_04425).
* Urea-1-carboxylate <=> CO2. Urea-1-carboxylate + H2O <=> 2 CO2 + 2 Ammonia (R00005, EC 3.5.1.54). Catalysed by allophanate hydrolase: atzF (FE785_04420).
* HCO3- <=> CO2. HCO3- + H+ <=> CO2 + H2O (R10092, EC 4.2.1.1). Catalysed by carbonic anhydrase: FE785_07750; carbonic anhydrase: FE785_01305.
* Maltose <=> D-Glucose. Amylose + n D-Glucose <=> n Maltose (R05196, EC 2.4.1.25). Catalysed by 4-alpha-glucanotransferase: malQ.
* 4a-Hydroxytetrahydrobiopterin <=> Dihydrobiopterin. 4a-Hydroxytetrahydrobiopterin <=> Dihydrobiopterin + H2O (R04734, EC 4.2.1.96). Catalysed by 4a-hydroxytetrahydrobiopterin dehydratase: FE785_01880, FE785_08010.
* Tetrahydrobiopterin <=> 7,8-Dihydrobiopterin. Tetrahydrobiopterin + NADP+ <=> 7,8-Dihydrobiopterin + NADPH + H+ (R11765, EC 1.5.1.3). Catalysed by dihydrofolate reductase: folA.
* O-Acetyl-L-serine <=> S-Sulfo-L-cysteine. O-Acetyl-L-serine + Thiosulfate <=> S-Sulfo-L-cysteine + Acetate (R03132, EC 2.5.1.144). Catalysed by S-sulfo-L-cysteine synthase (O-acetyl-L-serine-dependent): cysM (FE785_06010).
* Galactosylceramide <=> GM4. Galactosylceramide + N-Acetylneuraminate <=> GM4 + H2O (R04018, EC 3.2.1.18). Catalysed by sialidase-1: FE785_07110.
* Molybdoenzyme molybdenum cofactor <=> Guanylyl molybdenum cofactor. Molybdoenzyme molybdenum cofactor + GTP <=> Guanylyl molybdenum cofactor + Diphosphate (R11581, EC 2.7.7.77). Catalysed by molybdenum cofactor guanylyltransferase: FE785_06090.
* 5-Oxoproline <=> L-Glutamate. ATP + 5-Oxoproline + 2 H2O <=> ADP + Orthophosphate + L-Glutamate (R00251, EC 3.5.2.9). Catalysed by 5-oxoprolinase (ATP-hydrolysing): FE785_09290.
* Propanoate <=> Propanoyl-CoA. ATP + Propanoate + CoA <=> AMP + Diphosphate + Propanoyl-CoA (R00925, EC 6.2.1.1). Catalysed by acetyl-CoA synthetase: acs.
* D-Tagatose 6-phosphate <=> D-Tagatose 1,6-bisphosphate. D-Tagatose 6-phosphate + ATP <=> D-Tagatose 1,6-bisphosphate + ADP (R03236, EC 2.7.1.11). Catalysed by ATP-dependent phosphofructokinase / diphosphate-dependent phosphofructokinase: FE785_03730.
* myo-Inositol 4-phosphate <=> myo-Inositol. myo-Inositol 4-phosphate + H2O <=> myo-Inositol + Orthophosphate (R01186, EC 3.1.3.25). Catalysed by myo-inositol-1(or 4)-monophosphatase: FE785_02770, FE785_08090.
* Creatinine <=> Creatine. Creatinine + H2O <=> Creatine (R01884, EC 3.5.2.10). Catalysed by creatinine amidohydrolase: FE785_04400.
* 3'-Phosphoadenylyl sulfate <=> Adenylyl sulfate. 3'-Phosphoadenylyl sulfate + H2O <=> Adenylyl sulfate + Orthophosphate (R00508, EC 3.1.3.7). Catalysed by 3'(2'), 5'-bisphosphate nucleotidase: FE785_09220.
* sn-Glycerol 3-phosphate <=> Glycerone phosphate. sn-Glycerol 3-phosphate + NAD+ <=> Glycerone phosphate + NADH + H+ (R00842, EC 1.1.1.94). Catalysed by glycerol-3-phosphate dehydrogenase (NAD(P)+): FE785_09965.
* sn-Glycerol 3-phosphate <=> Glycerone phosphate. sn-Glycerol 3-phosphate + NADP+ <=> Glycerone phosphate + NADPH + H+ (R00844, EC 1.1.1.94). Catalysed by glycerol-3-phosphate dehydrogenase (NAD(P)+): FE785_09965.
* sn-Glycerol 3-phosphate <=> 1-Acyl-sn-glycerol 3-phosphate. Acyl phosphate + sn-Glycerol 3-phosphate <=> 1-Acyl-sn-glycerol 3-phosphate + Orthophosphate (R12241, EC 2.3.1.275). Catalysed by acyl phosphate:glycerol-3-phosphate acyltransferase: plsY (FE785_09360).
* CDP-diacylglycerol <=> Phosphatidylglycerophosphate. CDP-diacylglycerol + sn-Glycerol 3-phosphate <=> CMP + Phosphatidylglycerophosphate (R01801, EC 2.7.8.5). Catalysed by CDP-diacylglycerol---glycerol-3-phosphate 3-phosphatidyltransferase: pgsA (FE785_06265).
* Phosphatidylglycerophosphate <=> Phosphatidylglycerol. Phosphatidylglycerophosphate + H2O <=> Phosphatidylglycerol + Orthophosphate (R02029, EC 3.1.3.27). Catalysed by phosphatidylglycerophosphatase A: FE785_06905.
* D-Glucose 6-phosphate <=> D-Glucose. ATP + D-Glucose <=> ADP + D-Glucose 6-phosphate (R00299, EC 2.7.1.2). Catalysed by glucokinase: FE785_02225, glk.
* D-Glucose 6-phosphate <=> D-Fructose 6-phosphate (R00771, EC 5.3.1.9). Catalysed by glucose-6-phosphate isomerase: FE785_02510.
* D-Ornithine <=> 5-Amino-2-oxopentanoic acid. D-Ornithine + 2-Oxo acid <=> 5-Amino-2-oxopentanoic acid + D-Amino acid (R02459, EC 2.6.1.21). Catalysed by D-alanine transaminase: FE785_03040.
* Glutathione <=> Cys-Gly. Glutathione + H2O <=> Cys-Gly + L-Glutamate (R00494, EC 3.4.19.13). Catalysed by gamma-glutamyltranspeptidase / glutathione hydrolase: ggt (FE785_08470).
* Cys-Gly <=> Glycine + L-Cysteine. Cys-Gly + H2O <=> L-Cysteine + Glycine (R00899, EC 3.4.11.1, 3.4.11.2). Catalysed by leucyl aminopeptidase: FE785_02485; aminopeptidase N: pepN (FE785_07585).
* Glutathione <=> (5-L-Glutamyl)-L-amino acid. Glutathione + L-Amino acid <=> Cys-Gly + (5-L-Glutamyl)-L-amino acid (R01262, EC 2.3.2.2). Catalysed by gamma-glutamyltranspeptidase / glutathione hydrolase: ggt.
* Glutathione <=> R-S-Glutathione. RX + Glutathione <=> Halide + R-S-Glutathione (R03522, EC 2.5.1.18). Catalysed by glutathione S-transferase: FE785_01835, FE785_05290.
* R-S-Glutathione <=> R-S-Cysteinylglycine. R-S-Glutathione + H2O <=> R-S-Cysteinylglycine + L-Glutamate (R03916, EC 2.3.2.2). Catalysed by gamma-glutamyltranspeptidase / glutathione hydrolase: ggt.
* R-S-Cysteinylglycine <=> S-Substituted L-cysteine. R-S-Cysteinylglycine + H2O <=> S-Substituted L-cysteine + Glycine (R04951, EC 3.4.11.1, 3.4.11.2). Catalysed by leucyl aminopeptidase: FE785_02485; aminopeptidase N: pepN.
* Glutathione disulfide <=> Glutathione. 2 Glutathione + NADP+ <=> Glutathione disulfide + NADPH + H+ (R00115, EC 1.8.1.7). Catalysed by glutathione reductase (NADPH): gorA (FE785_00630).
* Glutathione disulfide <=> Glutathione. 2 Glutathione + ROOH <=> Glutathione disulfide + H2O + ROH (R12578, EC 1.11.1.27). Catalysed by glutathione-dependent peroxiredoxin: FE785_00625.
* Peptide <=> L-Proline. Peptide + H2O <=> L-Proline + Peptide (R00135, EC 3.4.11.5). Catalysed by proline iminopeptidase: pip (FE785_00925).
* L-Asparagine <=> L-Aspartate. L-Asparagine + H2O <=> L-Aspartate + Ammonia (R00485, EC 3.5.1.1). Catalysed by L-asparaginase: FE785_05640.
* L-Asparagine <=> L-Aspartate. ATP + L-Aspartate + L-Glutamine + H2O <=> AMP + Diphosphate + L-Asparagine + L-Glutamate (R00578, EC 6.3.5.4). Catalysed by asparagine synthase (glutamine-hydrolysing): FE785_08180.
* ITP <=> IMP. ITP + H2O <=> IMP + Diphosphate (R00720, EC 3.6.1.66). Catalysed by XTP/dITP diphosphohydrolase: rdgB.
* ITP <=> IDP. ATP + IDP <=> ADP + ITP (R00722, EC 2.7.4.6). Catalysed by nucleoside-diphosphate kinase: FE785_08065.
* Sucrose 6'-phosphate <=> UDP-glucose. UDP-glucose + D-Fructose 6-phosphate <=> UDP + Sucrose 6'-phosphate (R00766, EC 2.4.1.14). Catalysed by sucrose-phosphate synthase: FE785_04520.
* Dolichyl phosphate D-mannose <=> GDP-mannose + Dolichyl phosphate. GDP-mannose + Dolichyl phosphate <=> GDP + Dolichyl phosphate D-mannose (R01009, EC 2.4.1.83). Catalysed by dolichol-phosphate mannosyltransferase: FE785_08585.
* ADP-ribose <=> D-Ribose 5-phosphate. ADP-ribose + H2O <=> AMP + D-Ribose 5-phosphate (R01054, EC 3.6.1.13, 3.6.1.-). Catalysed by ADP-ribose diphosphatase: FE785_05480; ADP compounds hydrolase: nudE (FE785_09225).
* 2-Oxosuccinamate <=> Oxaloacetate. 2-Oxosuccinamate + H2O <=> Oxaloacetate + Ammonia (R00348, EC 3.5.1.3). Catalysed by omega-amidase: FE785_03200.
* Acyl-[acyl-carrier protein] <=> trans-2,3-Dehydroacyl-[acyl-carrier protein]. Acyl-[acyl-carrier protein] + NADP+ <=> trans-2,3-Dehydroacyl-[acyl-carrier protein] + NADPH + H+ (R01404, EC 1.3.1.10). Catalysed by enoyl-[acyl-carrier protein] reductase I: FE785_05350.
* Cob(I)alamin <=> Cobamide coenzyme. ATP + Cob(I)alamin <=> Triphosphate + Cobamide coenzyme (R01492, EC 2.5.1.17). Catalysed by cob(I)alamin adenosyltransferase: cobO.
* Deoxycytidine <=> dCMP. dCMP + H2O <=> Deoxycytidine + Orthophosphate (R01664, EC 3.1.3.5). Catalysed by 5'/3'-nucleotidase: surE.
* Pyridoxal <=> Pyridoxamine. Pyridoxamine + H2O + Oxygen <=> Pyridoxal + Ammonia + Hydrogen peroxide (R01710, EC 1.4.3.5). Catalysed by pyridoxamine 5'-phosphate oxidase: pdxH.
* Pyridoxal <=> Pyridoxine. Pyridoxine + Oxygen <=> Pyridoxal + Hydrogen peroxide (R01711, EC 1.4.3.5). Catalysed by pyridoxamine 5'-phosphate oxidase: pdxH.
* (R)-S-Lactoylglutathione <=> (R)-Lactate. (R)-S-Lactoylglutathione + H2O <=> Glutathione + (R)-Lactate (R01736, EC 3.1.2.6). Catalysed by hydroxyacylglutathione hydrolase: gloB (FE785_06855).
* O-Acetyl-L-homoserine <=> L-Homoserine. Acetyl-CoA + L-Homoserine <=> CoA + O-Acetyl-L-homoserine (R01776, EC 2.3.1.31). Catalysed by homoserine O-acetyltransferase/O-succinyltransferase: FE785_09510.
* Nicotinamide-beta-riboside <=> Nicotinamide D-ribonucleotide. Nicotinamide D-ribonucleotide + H2O <=> Nicotinamide-beta-riboside + Orthophosphate (R02323, EC 3.1.3.5). Catalysed by 5'/3'-nucleotidase: surE.
* Nicotinamide D-ribonucleotide <=> NAD+. ATP + Nicotinamide D-ribonucleotide <=> Diphosphate + NAD+ (R00137, EC 2.7.7.18). Catalysed by nicotinate-nucleotide adenylyltransferase: nadD.
* Nicotinamide D-ribonucleotide <=> Nicotinate D-ribonucleotide. Nicotinamide D-ribonucleotide + H2O <=> Nicotinate D-ribonucleotide + Ammonia (R02322, EC 3.5.1.42). Catalysed by nicotinamide-nucleotide amidase: FE785_03250.
* Deoxyuridine <=> dUMP. dUMP + H2O <=> Deoxyuridine + Orthophosphate (R02102, EC 3.1.3.5). Catalysed by 5'/3'-nucleotidase: surE.
* (R)-S-Lactoylglutathione <=> Methylglyoxal. (R)-S-Lactoylglutathione <=> Glutathione + Methylglyoxal (R02530, EC 4.4.1.5). Catalysed by lactoylglutathione lyase: gloA (FE785_07715).
* beta-D-Fructose 6-phosphate <=> alpha-D-Glucose 6-phosphate. alpha-D-Glucose 6-phosphate <=> beta-D-Fructose 6-phosphate (R02740, EC 5.3.1.9). Catalysed by glucose-6-phosphate isomerase: FE785_02510.
* 3-Oxoacyl-[acyl-carrier protein] <=> (3R)-3-Hydroxyacyl-[acyl-carrier protein]. (3R)-3-Hydroxyacyl-[acyl-carrier protein] + NADP+ <=> 3-Oxoacyl-[acyl-carrier protein] + NADPH + H+ (R02767, EC 1.1.1.100). Catalysed by 3-oxoacyl-[acyl-carrier protein] reductase: fabG.
* (3R)-3-Hydroxyacyl-[acyl-carrier protein] <=> trans-2,3-Dehydroacyl-[acyl-carrier protein]. (3R)-3-Hydroxyacyl-[acyl-carrier protein] <=> trans-2,3-Dehydroacyl-[acyl-carrier protein] + H2O (R10208, EC 4.2.1.59). Catalysed by 3-hydroxyacyl-[acyl-carrier protein] dehydratase / trans-2-decenoyl-[acyl-carrier protein] isomerase: fabA; 3-hydroxyacyl-[acyl-carrier-protein] dehydratase: fabZ.
* UDP-N-acetylmuramoyl-L-alanine <=> UDP-N-acetylmuramoyl-L-alanyl-D-glutamate. ATP + UDP-N-acetylmuramoyl-L-alanine + D-Glutamate <=> ADP + Orthophosphate + UDP-N-acetylmuramoyl-L-alanyl-D-glutamate (R02783, EC 6.3.2.9). Catalysed by UDP-N-acetylmuramoylalanine--D-glutamate ligase: murD (FE785_08330).
* UDP-N-acetylmuramoyl-L-alanyl-gamma-D-glutamyl-L-lysine <=> UDPMurNAc(oyl-L-Ala-D-gamma-Glu-L-Lys-D-Ala-D-Ala). ATP + UDP-N-acetylmuramoyl-L-alanyl-gamma-D-glutamyl-L-lysine + D-Alanyl-D-alanine <=> ADP + Orthophosphate + UDPMurNAc(oyl-L-Ala-D-gamma-Glu-L-Lys-D-Ala-D-Ala) (R04573, EC 6.3.2.10). Catalysed by UDP-N-acetylmuramoyl-tripeptide--D-alanyl-D-alanine ligase: murF.
* UDPMurNAc(oyl-L-Ala-D-gamma-Glu-L-Lys-D-Ala-D-Ala) <=> MurAc(oyl-L-Ala-D-gamma-Glu-L-Lys-D-Ala-D-Ala)-diphospho-undecaprenol. UDPMurNAc(oyl-L-Ala-D-gamma-Glu-L-Lys-D-Ala-D-Ala) + di-trans,poly-cis-Undecaprenyl phosphate <=> UMP + MurAc(oyl-L-Ala-D-gamma-Glu-L-Lys-D-Ala-D-Ala)-diphospho-undecaprenol (R05629, EC 2.7.8.13). Catalysed by phospho-N-acetylmuramoyl-pentapeptide-transferase: FE785_08335.
* MurAc(oyl-L-Ala-D-gamma-Glu-L-Lys-D-Ala-D-Ala)-diphospho-undecaprenol <=> Undecaprenyl-diphospho-N-acetylmuramoyl-(N-acetylglucosamine)-L-alanyl-gamma-D-glutamyl-L-lysyl-D-alanyl-D-alanine. MurAc(oyl-L-Ala-D-gamma-Glu-L-Lys-D-Ala-D-Ala)-diphospho-undecaprenol + UDP-N-acetyl-alpha-D-glucosamine <=> Undecaprenyl-diphospho-N-acetylmuramoyl-(N-acetylglucosamine)-L-alanyl-gamma-D-glutamyl-L-lysyl-D-alanyl-D-alanine + UDP (R05662, EC 2.4.1.227). Catalysed by UDP-N-acetylglucosamine--N-acetylmuramyl-(pentapeptide) pyrophosphoryl-undecaprenol N-acetylglucosamine transferase: murG.
* XTP <=> Xanthosine 5'-phosphate. XTP + H2O <=> Xanthosine 5'-phosphate + Diphosphate (R02720, EC 3.6.1.66). Catalysed by XTP/dITP diphosphohydrolase: rdgB.
* Pantetheine <=> Pantetheine 4'-phosphate. ATP + Pantetheine <=> ADP + Pantetheine 4'-phosphate (R02971, EC 2.7.1.33). Catalysed by type III pantothenate kinase: FE785_09920.
* UDP-N-acetylmuramoyl-L-alanine <=> UDP-N-acetylmuramate. ATP + UDP-N-acetylmuramate + L-Alanine <=> ADP + Orthophosphate + UDP-N-acetylmuramoyl-L-alanine (R03193, EC 6.3.2.8). Catalysed by UDP-N-acetylmuramate--alanine ligase: FE785_08245.
* 3'-AMP <=> Adenosine. 3'-AMP + H2O <=> Adenosine + Orthophosphate (R01562, EC 3.1.3.6). Catalysed by 5'/3'-nucleotidase: surE.
* 3'-UMP <=> Uridine. 3'-UMP + H2O <=> Uridine + Orthophosphate (R01877, EC 3.1.3.6). Catalysed by 5'/3'-nucleotidase: surE.
* Carbamate <=> Carbamoyl phosphate. ATP + Carbamate <=> ADP + Carbamoyl phosphate (R01395, EC 6.3.5.5). Catalysed by carbamoyl-phosphate synthase large subunit: carB; carbamoyl-phosphate synthase small subunit: carA.
* L-Selenocysteine <=> L-Alanine + Hydrogen selenide. L-Selenocysteine + Reduced acceptor <=> Hydrogen selenide + L-Alanine + Acceptor (R03599, EC 4.4.1.16). Catalysed by cysteine desulfurase / selenocysteine lyase: FE785_08255.
* Hydrogen selenide <=> Selenophosphoric acid. ATP + Hydrogen selenide + H2O <=> AMP + Selenophosphoric acid + Orthophosphate (R03595, EC 2.7.9.3). Catalysed by selenide, water dikinase: selD (FE785_06490).
* Glutaminyl-tRNA <=> L-Glutamyl-tRNA(Gln). Glutaminyl-tRNA + L-Glutamate + Orthophosphate + ADP <=> L-Glutamyl-tRNA(Gln) + L-Glutamine + ATP + H2O (R03905, EC 6.3.5.7). Catalysed by aspartyl-tRNA(Asn)/glutamyl-tRNA(Gln) amidotransferase subunit A: gatA (FE785_03080); aspartyl-tRNA(Asn)/glutamyl-tRNA(Gln) amidotransferase subunit B: gatB (FE785_03085); aspartyl-tRNA(Asn)/glutamyl-tRNA(Gln) amidotransferase subunit C: gatC (FE785_03075).
* 3'-CMP <=> Cytidine. 3'-CMP + H2O <=> Cytidine + Orthophosphate (R02370, EC 3.1.3.6). Catalysed by 5'/3'-nucleotidase: surE.
* GM3 <=> Lactosylceramide. Lactosylceramide + N-Acetylneuraminate <=> GM3 + H2O (R03491, EC 3.2.1.18). Catalysed by sialidase-1: FE785_07110.
* Selenohomocysteine <=> L-Selenomethionine. Selenohomocysteine + 5-Methyltetrahydropteroyltri-L-glutamate <=> L-Selenomethionine + Tetrahydropteroyltri-L-glutamate (R09365, EC 2.1.1.13, 2.1.1.14). Catalysed by 5-methyltetrahydrofolate--homocysteine methyltransferase: metH; 5-methyltetrahydropteroyltriglutamate--homocysteine methyltransferase: metE.
* L-Selenomethionine <=> Selenomethionyl-tRNA(Met). ATP + L-Selenomethionine + tRNA(Met) <=> AMP + Diphosphate + Selenomethionyl-tRNA(Met) (R04773, EC 6.1.1.10). Catalysed by methionyl-tRNA synthetase: metG (FE785_06610).
* Guanosine 3'-phosphate <=> Guanosine. Guanosine 3'-phosphate + H2O <=> Guanosine + Orthophosphate (R02148, EC 3.1.3.6). Catalysed by 5'/3'-nucleotidase: surE.
* (S)-2-Aminobutanoate <=> 2-Oxobutanoate. (S)-2-Aminobutanoate + 2-Oxoglutarate <=> 2-Oxobutanoate + L-Glutamate (R10991, EC 2.6.1.42). Catalysed by branched-chain amino acid aminotransferase: FE785_08745.
* (S)-2-Aminobutanoate <=> gamma-L-Glutamyl-L-2-aminobutyrate. ATP + L-Glutamate + (S)-2-Aminobutanoate <=> ADP + Orthophosphate + gamma-L-Glutamyl-L-2-aminobutyrate (R10993, EC 6.3.2.2). Catalysed by glutamate---cysteine ligase: gshA.
* gamma-L-Glutamyl-L-2-aminobutyrate <=> Ophthalmate. ATP + gamma-L-Glutamyl-L-2-aminobutyrate + Glycine <=> ADP + Orthophosphate + Ophthalmate (R10994, EC 6.3.2.3). Catalysed by glutathione synthase: gshB.
* H. pylori KDO2-lipid IVA <=> Stearoyl-KDO2-lipid IVA. Octadecanoyl-[acyl-carrier protein] + H. pylori KDO2-lipid IVA <=> Stearoyl-KDO2-lipid IVA + Acyl-carrier protein (R12193, EC 2.3.1.-). Catalysed by Kdo2-lipid IVA lauroyltransferase/acyltransferase: FE785_08735.
* Acyl-[acyl-carrier protein] <=> Acyl phosphate. Acyl-[acyl-carrier protein] + Orthophosphate <=> Acyl phosphate + Acyl-carrier protein (R12240, EC 2.3.1.274). Catalysed by phosphate acyltransferase: plsX (FE785_04140).
* Acyl-[acyl-carrier protein] + Malonyl-[acyl-carrier protein] <=> 3-Oxoacyl-[acyl-carrier protein] + CO2 + Acyl-carrier protein (R02768, EC 2.3.1.179, 2.3.1.41). Catalysed by 3-oxoacyl-[acyl-carrier-protein] synthase I: fabB; 3-oxoacyl-[acyl-carrier-protein] synthase II: fabF.

Other genes on the map:
* ccoN (FE785_00860): cytochrome-c oxidase, cbb3-type subunit I [K00404; EC 7.1.1.9]
* ccoO (FE785_00865): cytochrome-c oxidase, cbb3-type subunit II [K00405]
* ccoP (FE785_00875): cytochrome-c oxidase, cbb3-type subunit III [K00406]
* petA (FE785_02730): ubiquinol-cytochrome c reductase iron-sulfur subunit [K00411; EC 7.1.1.8]
* FE785_02735: cytochrome bc complex cytochrome b subunit [K00412]
* FE785_02740: cytochrome c1 [K00413]
* atpB (FE785_10625): F0F1 ATP synthase subunit A [K02108]
* FE785_10615: F0F1 ATP synthase subunit B [K02109]
* atpE (FE785_10620): F0F1 ATP synthase subunit C [K02110]
* FE785_10605: F0F1 ATP synthase subunit alpha [K02111; EC 7.1.2.2, 7.2.2.1]
* atpD (FE785_10595): F0F1 ATP synthase subunit beta [K02112; EC 7.1.2.2, 7.2.2.1]
* FE785_10610: F0F1 ATP synthase subunit delta [K02113]
* FE785_10590: F0F1 ATP synthase subunit epsilon [K02114]
* atpG (FE785_10600): F0F1 ATP synthase subunit gamma [K02115]
* waaC (FE785_08715): lipopolysaccharide heptosyltransferase I [K02841; EC 2.4.99.23]
* FE785_08695: glycosyltransferase family 9 protein [K02843; EC 2.4.99.24]
* FE785_08350: penicillin-binding protein 2 [K03587; EC 3.4.16.4]
* FE785_05260: NAD(P)/FAD-dependent oxidoreductase [K03885; EC 1.6.5.9]
* FE785_10205: penicillin-binding protein 1A [K05366; EC 2.4.99.28, 3.4.16.4]
* mrdA (FE785_03055): penicillin-binding protein 2 [K05515; EC 3.4.16.4]
* FE785_03045: D-alanyl-D-alanine carboxypeptidase [K07258; EC 3.4.16.4]
* FE785_08380: peptidase S13 [K07259; EC 3.4.16.4, 3.4.21.-]

Modules complete in this genome:
* Valine/isoleucine biosynthesis, pyruvate => valine / 2-oxobutanoate => isoleucine (M00019)
* Shikimate pathway, phosphoenolpyruvate + erythrose-4P => chorismate (M00022)
* Tryptophan biosynthesis, chorismate => tryptophan (M00023)
* C10-C20 isoprenoid biosynthesis, bacteria (M00364)
* Histidine biosynthesis, PRPP => histidine (M00026)
* Ornithine biosynthesis, glutamate => ornithine (M00028)
* De novo purine biosynthesis, PRPP + glutamine => IMP (M00048)
* Adenine ribonucleotide biosynthesis, IMP => ADP,ATP (M00049)
* Guanine ribonucleotide biosynthesis, IMP => GDP,GTP (M00050)
* Pyrimidine ribonucleotide biosynthesis, UMP => UDP/UTP,CDP/CTP (M00052)
* Ectoine biosynthesis, aspartate => ectoine (M00033)
* Deoxyribonucleotide biosynthesis, ADP/GDP/CDP/UDP => dATP/dGTP/dCTP/dUTP (M00053)
* CMP-KDO biosynthesis, ribulose-5P => CMP-KDO (M00063)
* ADP-LDmanHep biosynthesis, sedoheptulose-7P => ADP-LDmanHep (M00064)
* NADH:quinone oxidoreductase, prokaryotes (M00144)
* Succinate dehydrogenase, prokaryotes (M00149)
* Citrate cycle, first carbon oxidation, oxaloacetate => 2-oxoglutarate (M00010)
* Glycolysis, core module involving three-carbon compounds (M00002)
* PRPP biosynthesis, ribose-5P => PRPP (M00005)
* Glycolysis (Embden-Meyerhof pathway), glucose => pyruvate (M00001)
* NAD biosynthesis, aspartate => quinolinate => NAD (M00115)
* Glutathione biosynthesis, glutamate => glutathione (M00118)
* Proline biosynthesis, glutamate => proline (M00015)
* Lysine biosynthesis, succinyl-DAP pathway, aspartate => lysine (M00016)
* Threonine biosynthesis, aspartate => homoserine => threonine (M00018)
* Coenzyme A biosynthesis, pantothenate => CoA (M00120)
* Heme biosynthesis, plants and bacteria, glutamate => heme (M00121)
* Biotin biosynthesis, pimeloyl-ACP/CoA => biotin (M00123)
* Cytochrome bc1 complex respiratory unit (M00151)
* UDP-Glc biosynthesis, Glc => UDP-Glc (M00549)
* Glycine cleavage system (M00621)
* Sulfur oxidation, SOX system, thiosulfate => sulfate (M00595)
* Isoleucine biosynthesis, threonine => 2-oxobutanoate => isoleucine (M00570)
* Pimeloyl-ACP biosynthesis, BioC-BioH pathway, malonyl-ACP => pimeloyl-ACP (M00572)
* F-type ATPase, prokaryotes and chloroplasts (M00157)
* Leucine biosynthesis, 2-oxoisovalerate => 2-oxoisocaproate (M00432)
* Fatty acid biosynthesis, initiation (M00082)
* Fatty acid biosynthesis, elongation (M00083)
* Pyruvate oxidation, pyruvate => acetyl-CoA (M00307)
* Phosphatidylethanolamine (PE) biosynthesis, PA => PS => PE (M00093)
* Arginine biosynthesis, ornithine => arginine (M00844)
* Siroheme biosynthesis, glutamyl-tRNA => siroheme (M00846)
* dTDP-L-Rha biosynthesis, Glc-1P => dTDP-L-Rha (M00793)
* Glycogen biosynthesis, glucose-1P => glycogen/starch (M00854)
* Lipoic acid biosynthesis, plants and bacteria, octanoyl-ACP => dihydrolipoyl-E2/H (M00881)
* Molybdenum cofactor biosynthesis, GTP => molybdenum cofactor (M00880)
* Pyrimidine deoxyribonucleotide biosynthesis, UDP => dTTP (M00938)
* UDP-GlcNAc biosynthesis, prokaryotes, Fru-6P => UDP-GlcNAc (M00909)
* UDP-MurNAc biosynthesis, Fru-6P => UDP-MurNAc (M00995)
* UDP-MurNAc biosynthesis, anhMurNAc => UDP-MurNAc (M00996)
